Lysine degradation in Citrobacter koseri (strain ATCC BAA-895 / CDC 4225-83 / SGSC4696)
Subsystem of Path2Models BMID000000141505, a genome-scale metabolic model of Citrobacter koseri (strain ATCC BAA-895 / CDC 4225-83 / SGSC4696). It holds 11 reactions and 14 genes.
The model assigns no subsystems; reactions are grouped by the KEGG pathway of their KEGG reaction, so a group may be only a fragment of its pathway. Arrows are two-way because the pipeline did not curate directions.

- H(+) + NADH(2-) + acetoacetyl-CoA(4-) <=> (S)-3-hydroxybutanoyl-CoA(4-) + NAD(+) in the intracellular. (S)-3-Hydroxybutanoyl-CoA:NAD+ oxidoreductase (EC 1.1.1.157, 1.1.1.211, 1.1.1.35), encoded by fadB [CKO_00188] or fadJ [CKO_00449] or clbD [CKO_00862].
- H2O + crotonoyl-CoA(4-) <=> (S)-3-hydroxybutanoyl-CoA(4-) in the intracellular. (S)-3-Hydroxybutanoyl-CoA hydro-lyase (EC 4.2.1.-, 4.2.1.116, 4.2.1.17, 4.2.1.55), encoded by fadB [CKO_00188] or fadJ [CKO_00449].
- H(+) + NADH(2-) + crotonoyl-CoA(4-) <=> butanoyl-CoA + NAD(+) in the intracellular. Butanoyl-CoA:(acceptor) 2,3-oxidoreductase (EC 1.3.1.44, 1.3.8.1, 1.3.99.2), encoded by fadE [CKO_02965].
- CoA + acetoacetyl-CoA(4-) <=> 2 acetyl-CoA(4-) in the intracellular. Acetyl-CoA:acetyl-CoA C-acetyltransferase (EC 2.3.1.16, 2.3.1.9), encoded by CKO_RS02410 [CKO_00545] or CKO_RS18025 [CKO_04222].
- CoA + N(6)-acetyl-N(6)-hydroxy-L-lysine zwitterion <=> acetyl-CoA(4-) + N(6)-hydroxy-L-lysine zwitterion in the intracellular. Acetyl-CoA:N6-hydroxy-L-lysine 6-acetyltransferase (EC 2.3.1.102), encoded by iucB [CKO_00972].
- H2O + N(6)-hydroxy-L-lysine zwitterion + NADP(+) <=> dioxygen + NADPH + L-lysinium(1+) in the intracellular. L-lysine,NADPH:oxygen oxidoreductase (6-hydroxylating) (EC 1.14.13.59), encoded by iucD [CKO_00970].
- H(+) + L-lysinium(1+) <=> CO(2) + cadaverine in the intracellular. L-lysine carboxy-lyase (cadaverine-forming) (EC 4.1.1.18), encoded by ldcC [CKO_03180].
- 2 H(+) + 2-oxoadipate(2-) + Enzyme N6-(lipoyl)lysine <=> CO(2) + [Dihydrolipoyllysine-residue succinyltransferase] S-glutaryldihydrolipoyllysine in the intracellular. 2-Oxoadipate:lipoamde 2-oxidoreductase(decarboxylating and acceptor-succinylating) (EC 1.2.4.2), encoded by sucA [CKO_02434] or CKO_RS16485 [CKO_03854].
- dihydrolipoylprotein + glutaryl-CoA(5-) <=> CoA + [Dihydrolipoyllysine-residue succinyltransferase] S-glutaryldihydrolipoyllysine in the intracellular. Glutaryl-CoA:dihydrolipoamide S-succinyltransferase (EC 2.3.1.61), encoded by odhB [CKO_02433] or odhB [CKO_03853].
- H(+) + diphosphate(3-) + AMP + aerobactin <=> N(6)-acetyl-N(6)-hydroxy-L-lysine zwitterion + ATP + N(2)-citryl-N(6)-acetyl-N(6)-hydroxylysine in the intracellular. N2-citryl-N6-acetyl-N6-hydroxy-L-lysine:N6-acetyl-N6-hydroxy-L-lysine ligase (AMP-forming) (EC 6.3.2.39), encoded by iucC [CKO_00971].
- H(+) + diphosphate(3-) + AMP + N(2)-citryl-N(6)-acetyl-N(6)-hydroxylysine <=> citrate + N(6)-acetyl-N(6)-hydroxy-L-lysine zwitterion + ATP in the intracellular. citrate:N6-acetyl-N6-hydroxy-L-lysine ligase (AMP-forming) (EC 6.3.2.38), encoded by iucA [CKO_00974].